A KEGG organism pathway
Organism: Dolichospermum sp. DET69 (Prokaryotes > Bacteria > Cyanobacteriota > Dolichospermum)
Projected from a reference pathway through KEGG orthologs, so not all of it need apply to this organism.
Only part of this genome's gene assignments is listed here.

Interactions and regulation (reference wiring, genes placed by orthology)
  lpxA activates KDO2-lipid A.

Genes
  lpxA (EZY12_26520): UDP-N-acetylglucosamine acyltransferase [K00677; EC 2.3.1.129]
  EZY12_04360: N-acetylmuramoyl-L-alanine amidase [K01448; EC 3.5.1.28]
  EZY12_12610: efflux RND transporter permease subunit [K18138]

This pathway is Cationic antimicrobial peptide (CAMP) resistance - Dolichospermum sp. DET69.
KEGG pathway dot01503
Class: Human Diseases > Drug resistance: antimicrobial
